A KEGG organism pathway
Organism: Paracoccus mutanolyticus (Prokaryotes > Bacteria > Alphaproteobacteria > Paracoccus)
Projected from a reference pathway through KEGG orthologs, so not all of it need apply to this organism.
Only part of this genome's gene assignments is listed here.

## Reaction sequence 1
(1) UDP-glucose <=> UDP-alpha-D-galactose (R00291, EC 5.1.3.2). Catalysed by UDP-glucose 4-epimerase: galE (DPM13_10535).
(2) UDP-alpha-D-galactose <=> UDP-alpha-D-galactofuranose (R00505, EC 5.4.99.9). Catalysed by UDP-galactopyranose mutase: glf (DPM13_07350).

## Reaction sequence 2 (genes listed for only part of it)
(1) D-Ribulose 5-phosphate => D-Arabinose 5-phosphate. D-Arabinose 5-phosphate <=> D-Ribulose 5-phosphate (R01530, EC 5.3.1.13). Catalysed by arabinose-5-phosphate isomerase: DPM13_09940.
(2) D-Arabinose 5-phosphate => 3-Deoxy-D-manno-octulosonate 8-phosphate. 3-Deoxy-D-manno-octulosonate 8-phosphate + Orthophosphate <=> Phosphoenolpyruvate + D-Arabinose 5-phosphate + H2O (R03254, EC 2.5.1.55). Catalysed by 2-dehydro-3-deoxyphosphooctonate aldolase (KDO 8-P synthase): DPM13_17495.
(3) 3-Deoxy-D-manno-octulosonate 8-phosphate => 3-Deoxy-D-manno-octulosonate. Reaction R03350.
(4) 3-Deoxy-D-manno-octulosonate => CMP-3-deoxy-D-manno-octulosonate. CTP + 3-Deoxy-D-manno-octulosonate <=> Diphosphate + CMP-3-deoxy-D-manno-octulosonate (R03351, EC 2.7.7.38). Catalysed by 3-deoxy-manno-octulosonate cytidylyltransferase (CMP-KDO synthetase): DPM13_10520.

## Reaction sequence 3 (genes listed for only part of it)
(1) alpha-D-Glucose => alpha-D-Glucose 6-phosphate. Reaction R01786 or R02189.
(2) alpha-D-Glucose 6-phosphate => D-Glucose 1-phosphate. D-Glucose 1-phosphate <=> alpha-D-Glucose 6-phosphate (R00959, EC 5.4.2.2). Catalysed by phosphoglucomutase: DPM13_08720.
(3) D-Glucose 1-phosphate => UDP-glucose. UTP + D-Glucose 1-phosphate <=> Diphosphate + UDP-glucose (R00289, EC 2.7.7.9). Catalysed by UTP--glucose-1-phosphate uridylyltransferase: DPM13_10530.

## Reaction sequence 4 (genes listed for only part of it)
(1) 1,6-Anhydro-N-acetyl-beta-muramate => N-Acetylmuramic acid 6-phosphate. ATP + 1,6-Anhydro-N-acetyl-beta-muramate + H2O <=> ADP + N-Acetylmuramic acid 6-phosphate (R12755, EC 2.7.1.170). Catalysed by anhydro-N-acetylmuramic acid kinase: DPM13_04495.
(2) N-Acetylmuramic acid 6-phosphate => N-Acetylmuramate. Reaction R11785.
(3) N-Acetylmuramate => N-Acetylmuramic acid alpha-1-phosphate. N-Acetylmuramate + ATP <=> N-Acetylmuramic acid alpha-1-phosphate + ADP (R11024, EC 2.7.1.221). Catalysed by N-acetylmuramate 1-kinase: DPM13_07660.
(4) N-Acetylmuramic acid alpha-1-phosphate => UDP-N-acetylmuramate. Reaction R11025.

## Further reactions
- UDP-N-acetyl-3-(1-carboxyvinyl)-D-glucosamine => UDP-N-acetylmuramate. UDP-N-acetylmuramate + NAD+ <=> UDP-N-acetyl-3-(1-carboxyvinyl)-D-glucosamine + NADH + H+ (R03191, EC 1.3.1.98). Catalysed by UDP-N-acetylmuramate dehydrogenase: DPM13_02490.
- UDP-N-acetyl-3-(1-carboxyvinyl)-D-glucosamine => UDP-N-acetylmuramate. UDP-N-acetylmuramate + NADP+ <=> UDP-N-acetyl-3-(1-carboxyvinyl)-D-glucosamine + NADPH + H+ (R03192, EC 1.3.1.98). Catalysed by UDP-N-acetylmuramate dehydrogenase: DPM13_02490.
- UDP-glucose => UDP-glucuronate. UDP-glucose + H2O + 2 NAD+ <=> UDP-glucuronate + 2 NADH + 2 H+ (R00286, EC 1.1.1.22). Catalysed by UDPglucose 6-dehydrogenase: DPM13_08170.
- D-Glucose 1-phosphate => ADP-glucose. ATP + D-Glucose 1-phosphate <=> Diphosphate + ADP-glucose (R00948, EC 2.7.7.27). Catalysed by glucose-1-phosphate adenylyltransferase: glgC (DPM13_11930).
- UDP-glucose => UDP-6-sulfoquinovose. UDP-glucose + Sulfite <=> UDP-6-sulfoquinovose + H2O (R05775, EC 3.13.1.1). Catalysed by UDP-sulfoquinovose synthase: DPM13_07725.
- UDP-L-arabinose <=> UDP-L-arabinofuranose (R09009, EC 5.4.99.9). Catalysed by UDP-galactopyranose mutase: glf.
- N-Acetyl-D-glucosamine => N-Acetyl-alpha-D-glucosamine 1-phosphate. N-Acetyl-D-glucosamine + ATP <=> N-Acetyl-alpha-D-glucosamine 1-phosphate + ADP (R08968, EC 2.7.1.162, 2.7.1.-). Catalysed by N-acetylmuramate 1-kinase: DPM13_07660.
- D-Fructose => D-Fructose 6-phosphate. ATP + D-Fructose <=> ADP + D-Fructose 6-phosphate (R00760, EC 2.7.1.4). Catalysed by fructokinase: DPM13_03020.

This pathway is Biosynthesis of nucleotide sugars - Paracoccus mutanolyticus.
KEGG pathway pmut01250
Class: Pathway map

## Modules complete in this genome
- UDP-Galf biosynthesis, UDP-Glc => UDP-Galf (M01004)
